Pyrimidine metabolism in an organism or community that the file does not name
Subsystem of SRR9274918.asm1 (Gibbons-Lab/2021_microbiome_course_data), a genome-scale metabolic model of an organism or community that the file does not name. It holds 7 reactions and 5 genes.
The model file names no subsystems; reactions are grouped by the subsystem or pathway that their identifiers have in BiGG, VMH, KEGG or MetaCyc, so a group may be only a fragment of its pathway.

reaction | equation | compartment | EC | gene rule | PMID
DCTP deaminase | CTP + H2O + H+ → Ammonium + UTP | cytosol | 3.5.4.13 | k141_29_2 | -
RNTR4_2 | Reduced FMN + UTP → DUTP + FMN C17H19N4O9P + H2O | cytosol | - | k141_12_4 | -
DUTP:cytidine 5'-phosphotransferase | Cytidine + DUTP ⇌ CMP + DUDP + H+ | cytosol | 2.7.1.48 | - | -
Dihydropyrimidinase | 5,6-dihydrouracil + H2O → N-Carbamoyl-beta-alanine + H+ | cytosol | 3.5.2.2 | k141_98_2 | -
Beta-ureidopropionase | N-Carbamoyl-beta-alanine + H2O + 2 H+ → Beta-Alanine + CO2 + Ammonium | cytosol | 3.5.1.6 | k141_98_6 | -
Pyruvate kinase(5) | H+ + IDP + Phosphoenolpyruvate → ITP + Pyruvate | cytosol | 2.7.1.40 | k141_18_12 | -
RNTR3_2 | CTP + Reduced FMN → DCTP + FMN C17H19N4O9P + H2O | cytosol | - | k141_12_4 | -